BiGGr 300269_12: Reactions with no subsystem (part 3 of 4)
Organism: Shigella sonnei Ss046 (genome 300269.12)
578 reactions and 248 genes.

282. Glucosyltransferase I (LPS O16 antigen biosynthesis)
   O-acetyl-rhamanosyl-N-acetylglucosamyl-undecaprenyl diphosphate + UDP-alpha-D-glucose(2-) → Glucosyl-O-acetyl-rhamanosyl-N-acetylglucosamyl-undecaprenyl diphosphate + hydron + UDP(3-)  (cytosol)
   Genes: GAP

283. Galactofuranosyltransferase (LPS O16 antigen biosynthesis)
   Glucosyl-O-acetyl-rhamanosyl-N-acetylglucosamyl-undecaprenyl diphosphate + UDP-alpha-D-galactofuranose(2-) → Galactofuranosyl-glucosyl-O-acetyl-rhamanosyl-N-acetylglucosamyl-undecaprenyl diphosphate + hydron + UDP(3-)  (cytosol)
   Genes: GAP

284. Glucosyltransferase II (LPS O16 antigen biosynthesis)
   Galactofuranosyl-glucosyl-O-acetyl-rhamanosyl-N-acetylglucosamyl-undecaprenyl diphosphate + UDP-alpha-D-glucose(2-) → hydron + O16 antigen undecaprenyl diphosphate + UDP(3-)  (cytosol)

285. Poly-?-1,6-N-acetyl-D-glucosamine synthase
   Poly-?-1,6-N-acetyl-D-glucosamine + UDP(3-) ⇌ UDP-N-acetyl-alpha-D-glucosamine(2-)  (cytosol)
   Genes: GAP

286. Acylphosphatase (C14:0)
   H2O + Tetradecanoyl-phosphate (n-C14:0) → 2 hydron + phosphate + tetradecanoate  (cytosol)
   Genes: JJOIKOHH_01041

287. 2-acyl-glycerophospho-ethanolamine acyltransferase (n-C14:0)
   PE(0:0/14:0) + ATP(4-) + tetradecanoate → adenosine 5'-monophosphate(2-) + Phosphatidylethanolamine (ditetradecanoyl, n-C14:0) + diphosphate(3-)  (cytosol)
   Genes: JJOIKOHH_03265

288. 2-acyl-glycerophospho-glycerol acyltransferase (n-C14:0)
   2-Acyl-sn-glycero-3-phosphoglycerol (n-C14:0) + ATP(4-) + tetradecanoate → adenosine 5'-monophosphate(2-) + Phosphatidylglycerol (ditetradecanoyl, n-C14:0) + diphosphate(3-)  (cytosol)
   Genes: JJOIKOHH_03265

289. Lysophospholipase L2 (acyltransferase, 2-acyl-glycerophosphoglycerol, n-C14:0)
   2-Acyl-sn-glycero-3-phosphoglycerol (n-C14:0) + Phosphatidylglycerol (ditetradecanoyl, n-C14:0) → Acyl phosphatidylglycerol (n-C14:0) + sn-glycero-3-phosphoglycerol(1-)  (cytosol)
   Genes: JJOIKOHH_04353

290. Lysophospholipase L2 (acyltransferase, 2-acyl-glycerophosphoethanolamine, n-C14:0)
   PE(0:0/14:0) + Phosphatidylglycerol (ditetradecanoyl, n-C14:0) → Acyl phosphatidylglycerol (n-C14:0) + glycerophosphatidylethanolamine  (cytosol)
   Genes: JJOIKOHH_04353

291. SUF Cysteine desulfuration
   L-cysteine zwitterion + SufSE sulfur acceptor complex → L-alanine + SufSE with bound sulfur  (cytosol)
   Genes: JJOIKOHH_01590 and JJOIKOHH_01591

292. Ferrichrome reductase
   FADH2(2-) + 2 Ferrichrome → FAD + 2 iron(2+) + 2 Ferrichrome minus Fe(III) + 2 hydron  (cytosol)

293. Aerobactin reductase
   2 Aerobactin + FADH2(2-) → 2 aerobactinate(3-) + FAD + 2 iron(2+) + 2 hydron  (cytosol)

294. Ferroxamine reductase
   FADH2(2-) + 2 Generic ferrioxamine-Fe-III → FAD + 2 iron(2+) + 2 Ferroxamine minus Fe(3) + 2 hydron  (cytosol)
   Genes: JJOIKOHH_04917

295. Fe(III)hydroxamate reductase
   FADH2(2-) + 2 Fe(III)hydroxamate → FAD + 2 iron(2+) + 2 Fe(III)hydoxamate, unloaded + 2 hydron  (cytosol)

296. Coprogen(Fe(III)) reductase
   2 Coprogen + FADH2(2-) → 2 Coprogen unloaded (no Fe(III)) + FAD + 2 iron(2+) + 2 hydron  (cytosol)

297. Acyl-CoA dehydrogenase (hexadecanoyl-CoA)
   FAD + palmitoyl-CoA(4-) ⇌ FADH2(2-) + (E)-hexadec-2-enoyl-CoA(4-)  (cytosol)
   Genes: JJOIKOHH_00279

298. Acyl-CoA dehydrogenase (octadecanoyl-CoA)
   FAD + stearoyl-CoA(4-) ⇌ FADH2(2-) + trans-2-octadecenoyl-CoA(4-)  (cytosol)
   Genes: JJOIKOHH_00279

299. Acyl-CoA dehydrogenase (dodecanoyl-CoA)
   lauroyl-CoA(4-) + FAD ⇌ trans-dodec-2-enoyl-CoA(4-) + FADH2(2-)  (cytosol)
   Genes: JJOIKOHH_00279

300. Acyl-CoA dehydrogenase (octanoyl-CoA)
   FAD + octanoyl-CoA(4-) ⇌ FADH2(2-) + trans-oct-2-enoyl-CoA(4-)  (cytosol)
   Genes: JJOIKOHH_00279

301. Acyl-CoA dehydrogenase (hexanoyl-CoA)
   FAD + hexanoyl-CoA(4-) ⇌ FADH2(2-) + trans-hex-2-enoyl-CoA(4-)  (cytosol)
   Genes: JJOIKOHH_00279

302. Acyl-CoA dehydrogenase (decanoyl-CoA)
   decanoyl-CoA(4-) + FAD ⇌ trans-dec-2-enoyl-CoA(4-) + FADH2(2-)  (cytosol)
   Genes: JJOIKOHH_00279

303. Acyl-CoA dehydrogenase (tetradecanoyl-CoA)
   FAD + myristoyl-CoA(4-) ⇌ FADH2(2-) + trans-tetradec-2-enoyl-CoA(4-)  (cytosol)
   Genes: JJOIKOHH_00279

304. Acyl-CoA dehydrogenase (butanoyl-CoA)
   crotonoyl-CoA(4-) + FADH2(2-) → butyryl-CoA(4-) + FAD  (cytosol)
   Genes: GAP

305. Acyl-CoA dehydrogenase (butanoyl-CoA)
   butyryl-CoA(4-) + FAD → crotonoyl-CoA(4-) + FADH2(2-)  (cytosol)
   Genes: JJOIKOHH_00279

306. Acylphosphatase (C18:0)
   H2O + Octadecanoyl-phosphate (n-C18:0) → 2 hydron + octadecanoate + phosphate  (cytosol)
   Genes: JJOIKOHH_01041

307. 2-acyl-glycerophospho-glycerol acyltransferase (n-C18:0)
   2-Acyl-sn-glycero-3-phosphoglycerol (n-C18:0) + ATP(4-) + octadecanoate → adenosine 5'-monophosphate(2-) + Phosphatidylglycerol (dioctadecanoyl, n-C18:0) + diphosphate(3-)  (cytosol)
   Genes: JJOIKOHH_03265

308. Phosphatidylglycerol synthase (n-C14:1)
   CDP-1,2-ditetradec-7-enoylglycerol + sn-glycerol 3-phosphate(2-) → cytidine 5'-monophosphate(2-) + hydron + Phosphatidylglycerophosphate (ditetradec-7-enoyl, n-C14:1)  (cytosol)
   Genes: JJOIKOHH_01293

309. Phosphatidylglycerol phosphate phosphatase (n-C14:1)
   H2O + Phosphatidylglycerophosphate (ditetradec-7-enoyl, n-C14:1) → Phosphatidylglycerol (ditetradec-7-enoyl, n-C14:1) + phosphate  (cytosol)
   Genes: JJOIKOHH_00414 or JJOIKOHH_02018

310. Phosphatidylserine syntase (n-C14:1)
   CDP-1,2-ditetradec-7-enoylglycerol + L-serine → cytidine 5'-monophosphate(2-) + hydron + Phosphatidylserine (ditetradec-7-enoyl, n-C14:1)  (cytosol)
   Genes: JJOIKOHH_02966

311. Phosphatidylserine syntase (n-C18:0)
   CDP-1,2-dioctadecanoylglycerol + L-serine → cytidine 5'-monophosphate(2-) + hydron + Phosphatidylserine (dioctadecanoyl, n-C18:0)  (cytosol)
   Genes: JJOIKOHH_02966

312. CDP-Diacylglycerol pyrophostatase (n-C18:0)
   CDP-1,2-dioctadecanoylglycerol + H2O → cytidine 5'-monophosphate(2-) + 2 hydron + 1,2-dioctadecanoyl-sn-glycerol 3-phosphate  (cytosol)
   Genes: JJOIKOHH_04454

313. Phosphatidate phosphatase (n-C18:0)
   H2O + 1,2-dioctadecanoyl-sn-glycerol 3-phosphate → 1,2-dioctadecanoyl-sn-glycerol + phosphate  (cytosol)
   Genes: JJOIKOHH_02018

314. Diacylglycerol kinase (n-C18:0)
   1,2-dioctadecanoyl-sn-glycerol + ATP(4-) → ADP(3-) + hydron + 1,2-dioctadecanoyl-sn-glycerol 3-phosphate  (cytosol)
   Genes: JJOIKOHH_04603

315. CDP-Diacylglycerol pyrophostatase (n-C14:0)
   CDP-1,2-ditetradecanoylglycerol + H2O → cytidine 5'-monophosphate(2-) + 2 hydron + 1,2-dimyrsitoylphosphatidate(2-)  (cytosol)
   Genes: JJOIKOHH_04454

316. Phosphatidylglycerol synthase (n-C14:0)
   CDP-1,2-ditetradecanoylglycerol + sn-glycerol 3-phosphate(2-) → cytidine 5'-monophosphate(2-) + hydron + Phosphatidylglycerophosphate (ditetradecanoyl, n-C14:0)  (cytosol)
   Genes: JJOIKOHH_01293

317. Phosphatidylglycerol phosphate phosphatase (n-C14:0)
   H2O + Phosphatidylglycerophosphate (ditetradecanoyl, n-C14:0) → Phosphatidylglycerol (ditetradecanoyl, n-C14:0) + phosphate  (cytosol)
   Genes: JJOIKOHH_00414 or JJOIKOHH_02018

318. Lipid A disaccaride synthase
   lipid X(2-) + UDP-2,3-bis(3-hydroxytetradecanoyl)glucosamine → hydron + 2,3,2',3'-tetrakis(3-hydroxytetradecanoyl)-alpha-D-glucosaminyl-1,6-beta-D-glucosamine 1-phosphate(2-) + UDP(3-)  (cytosol)
   Genes: JJOIKOHH_00206

319. 3-hydroxyacyl-[acyl-carrier-protein] dehydratase (n-C14:0)
   (R)-3-Hydroxytetradecanoyl-[acyl-carrier protein] → H2O + Trans-Tetradec-2-enoyl-[acyl-carrier protein]  (cytosol)
   Genes: JJOIKOHH_01024 or JJOIKOHH_00204

320. Phosphatidylglycerol synthase (n-C18:1)
   CDP-1,2-dioctadec-11-enoylglycerol + sn-glycerol 3-phosphate(2-) → cytidine 5'-monophosphate(2-) + hydron + Phosphatidylglycerophosphate (dioctadec-11-enoyl, n-C18:1)  (cytosol)
   Genes: JJOIKOHH_01293

321. Phosphatidylglycerol phosphate phosphatase (n-C18:1)
   H2O + Phosphatidylglycerophosphate (dioctadec-11-enoyl, n-C18:1) → Phosphatidylglycerol (dioctadec-11-enoyl, n-C18:1) + phosphate  (cytosol)
   Genes: JJOIKOHH_02018 or JJOIKOHH_00414

322. Lysophospholipase L2 (acyltransferase, 2-acyl-glycerophosphoglycerol, n-C18:1)
   2-Acyl-sn-glycero-3-phosphoglycerol (n-C18:1) + Phosphatidylglycerol (dioctadec-11-enoyl, n-C18:1) → Acyl phosphatidylglycerol (n-C18:1) + sn-glycero-3-phosphoglycerol(1-)  (cytosol)
   Genes: JJOIKOHH_04353

323. Lysophospholipase L2 (acyltransferase, 2-acyl-glycerophosphoethanolamine, n-C18:1)
   2-Acyl-sn-glycero-3-phosphoethanolamine (n-C18:1) + Phosphatidylglycerol (dioctadec-11-enoyl, n-C18:1) → Acyl phosphatidylglycerol (n-C18:1) + glycerophosphatidylethanolamine  (cytosol)
   Genes: JJOIKOHH_04353

324. Cyclopropane fatty acid synthase (Phosphatidylglycerol, n-C18:0)
   2 (S)-S-adenosyl-L-methionine + Phosphatidylglycerol (dioctadec-11-enoyl, n-C18:1) → 2 S-adenosyl-L-homocysteine zwitterion + Cyclopropane phosphatidylglycerol (dioctadec-11,12-cyclo-anoyl, n-C18:0 cyclo) + 2 hydron  (cytosol)
   Genes: JJOIKOHH_01609

325. Phosphatidylserine syntase (n-C18:1)
   CDP-1,2-dioctadec-11-enoylglycerol + L-serine → cytidine 5'-monophosphate(2-) + hydron + Phosphatidylserine (dioctadec-11-enoyl, n-C18:1)  (cytosol)
   Genes: JJOIKOHH_02966

326. Ribonucleoside-diphosphate reductase (GDP) (glutaredoxin)
   GDP(3-) + Glutaredoxin (reduced) → dGDP(3-) + Glutaredoxin (oxidized) + H2O  (cytosol)
   Genes: (JJOIKOHH_00888 and JJOIKOHH_03077 and JJOIKOHH_03078) or (JJOIKOHH_03077 and JJOIKOHH_03078 and JJOIKOHH_01165) or (JJOIKOHH_03077 and JJOIKOHH_03078 and JJOIKOHH_01617) or (JJOIKOHH_03077 and JJOIKOHH_03078 and JJOIKOHH_04116)

327. Phosphatidylserine syntase (n-C16:1)
   CDP-1,2-dihexadec-9-enoylglycerol + L-serine → cytidine 5'-monophosphate(2-) + hydron + Phosphatidylserine (dihexadec-9-enoyl, n-C16:1)  (cytosol)
   Genes: JJOIKOHH_02966

328. Phosphatidylglycerol synthase (n-C16:1)
   CDP-1,2-dihexadec-9-enoylglycerol + sn-glycerol 3-phosphate(2-) → cytidine 5'-monophosphate(2-) + hydron + Phosphatidylglycerophosphate (dihexadec-9-enoyl, n-C16:1)  (cytosol)
   Genes: JJOIKOHH_01293

329. Phosphatidylglycerol phosphate phosphatase (n-C16:1)
   H2O + Phosphatidylglycerophosphate (dihexadec-9-enoyl, n-C16:1) → Phosphatidylglycerol (dihexadec-9-enoyl, n-C16:1) + phosphate  (cytosol)
   Genes: JJOIKOHH_00414 or JJOIKOHH_02018

330. FMNH2-dependent monooxygenase (butanesulfonate)
   butane-1-sulfonate + FMNH2(2-) + dioxygen → butanal + FMN + H2O + hydron + sulfite  (cytosol)
   Genes: JJOIKOHH_01002

331. Fe(III)hydroxamate reductase
   2 Fe(III)hydroxamate + FMNH2(2-) → 2 iron(2+) + 2 Fe(III)hydoxamate, unloaded + FMN + 2 hydron  (cytosol)

332. FMNH2-dependent monooxygenase (sulfoacetate)
   FMNH2(2-) + dioxygen + sulfonatoacetate → FMN + glyoxylate + H2O + hydron + sulfite  (cytosol)
   Genes: JJOIKOHH_01002

333. Ferrichrome reductase
   2 Ferrichrome + FMNH2(2-) → 2 iron(2+) + 2 Ferrichrome minus Fe(III) + FMN + 2 hydron  (cytosol)

334. Aerobactin reductase
   2 Aerobactin + FMNH2(2-) → 2 aerobactinate(3-) + 2 iron(2+) + FMN + 2 hydron  (cytosol)

335. Ferroxamine reductase
   2 Generic ferrioxamine-Fe-III + FMNH2(2-) → 2 iron(2+) + 2 Ferroxamine minus Fe(3) + FMN + 2 hydron  (cytosol)
   Genes: JJOIKOHH_04917

336. Fe-enterobactin reduction (Fe(III)-unloading)
   2 Fe-enterobactin + FMNH2(2-) → 2 enterobactin + 2 iron(2+) + FMN + 2 hydron  (cytosol)

337. FMNH2-dependent monooxygenase (methanesulfonate)
   FMNH2(2-) + methanesulfonate + dioxygen → formaldehyde + FMN + H2O + hydron + sulfite  (cytosol)
   Genes: JJOIKOHH_01002

338. Coprogen(Fe(III)) reductase
   2 Coprogen + FMNH2(2-) → 2 Coprogen unloaded (no Fe(III)) + 2 iron(2+) + FMN + 2 hydron  (cytosol)

339. Dihydroneopterin aldolase reversible
   Dihydroneopterin ⇌ 2-amino-6-(hydroxymethyl)-7,8-dihydropteridin-4-ol + (Z)-1,2-ethenediol  (cytosol)
   Genes: JJOIKOHH_03480

340. CDP-Diacylglycerol pyrophostatase (n-C12:0)
   CDP-1,2-didodecanoylglycerol + H2O → cytidine 5'-monophosphate(2-) + 2 hydron + 1,2-didodecanoyl-sn-glycerol 3-phosphate  (cytosol)
   Genes: JJOIKOHH_04454

341. Phosphatidylserine syntase (n-C12:0)
   CDP-1,2-didodecanoylglycerol + L-serine → cytidine 5'-monophosphate(2-) + hydron + Phosphatidylserine (didodecanoyl, n-C12:0)  (cytosol)
   Genes: JJOIKOHH_02966

342. Acyl-phosphate:glycerol-3-phosphate acyltransferase (C18:1)
   sn-glycerol 3-phosphate(2-) + Octadecanoyl-phosphate (n-C18:1) → 1-octadec-11-enoyl-sn-glycerol 3-phosphate + hydron + phosphate  (cytosol)
   Genes: JJOIKOHH_03481

343. Acylphosphatase (C18:1)
   H2O + Octadecanoyl-phosphate (n-C18:1) → 2 hydron + oleate + phosphate  (cytosol)
   Genes: JJOIKOHH_01041

344. 2-acyl-glycerophospho-glycerol acyltransferase (n-C18:1)
   2-Acyl-sn-glycero-3-phosphoglycerol (n-C18:1) + ATP(4-) + oleate → adenosine 5'-monophosphate(2-) + Phosphatidylglycerol (dioctadec-11-enoyl, n-C18:1) + diphosphate(3-)  (cytosol)
   Genes: JJOIKOHH_03265

345. 2-acyl-glycerophospho-ethanolamine acyltransferase (n-C18:1)
   2-Acyl-sn-glycero-3-phosphoethanolamine (n-C18:1) + ATP(4-) + oleate → adenosine 5'-monophosphate(2-) + Phosphatidylethanolamine (dioctadec-11-enoyl, n-C18:1) + diphosphate(3-)  (cytosol)
   Genes: JJOIKOHH_03265

346. L-methionine-S-oxide reductase
   L-methionine (S)-S-oxide + Reduced thioredoxin → H2O + L-methionine + Oxidized thioredoxin  (cytosol)
   Genes: (JJOIKOHH_02963 and JJOIKOHH_04799) or (JJOIKOHH_04303 and JJOIKOHH_04799) or (JJOIKOHH_04163 and JJOIKOHH_02963) or (JJOIKOHH_04163 and JJOIKOHH_04303)

347. L-methionine-R-sulfoxide reductase
   L-methionine (R)-S-oxide + Reduced thioredoxin → H2O + L-methionine + Oxidized thioredoxin  (cytosol)
   Genes: (JJOIKOHH_02963 and JJOIKOHH_01491) or (JJOIKOHH_04303 and JJOIKOHH_01491) or (JJOIKOHH_01434 and JJOIKOHH_04303) or (JJOIKOHH_01434 and JJOIKOHH_02963)

348. Ribonucleoside-diphosphate reductase (GDP)
   GDP(3-) + Reduced thioredoxin → dGDP(3-) + H2O + Oxidized thioredoxin  (cytosol)
   Genes: (JJOIKOHH_04303 and JJOIKOHH_02504 and JJOIKOHH_02505) or (JJOIKOHH_02963 and JJOIKOHH_02504 and JJOIKOHH_02505)

349. Hydrogen peroxide reductase (thioredoxin)
   hydrogen peroxide + Reduced thioredoxin → 2 H2O + Oxidized thioredoxin  (cytosol)
   Genes: (JJOIKOHH_04303 and JJOIKOHH_02801) or JJOIKOHH_01561 or (JJOIKOHH_02963 and JJOIKOHH_02801)

350. DsbD reductase
   Fused thiol:disulfide interchange protein (oxidized) + Reduced thioredoxin → Fused thiol:disulfide interchange protein (reduced) + Oxidized thioredoxin  (cytosol)
   Genes: (JJOIKOHH_02963 and JJOIKOHH_04711) or (JJOIKOHH_04303 and JJOIKOHH_04711)

351. Heme O synthase
   2-trans,6-trans-farnesyl diphosphate(3-) + H2O + ferroheme b(2-) → ferroheme o(2-) + diphosphate(3-)  (cytosol)
   Genes: JJOIKOHH_00430

352. isochorismate synthase
   chorismate(2-) → isochorismate(2-)  (cytosol)
   Genes: JJOIKOHH_00571
   Rhea 18985

353. Dihydroneopterin monophosphate dephosphorylase
   7,8-dihydroneopterin 3'-phosphate(2-) + H2O → Dihydroneopterin + phosphate  (cytosol)

354. Dihydroneopterin epimerase
   Dihydroneopterin ⇌ 7,8-dihydromonapterin  (cytosol)
   Genes: JJOIKOHH_03480

355. Cyanide sulfurtransferase
   hydrogen cyanide + Thiosulfate → hydron + sulfite + thiocyanate  (cytosol)
   Genes: JJOIKOHH_03979 or JJOIKOHH_03069 or JJOIKOHH_02846

356. GDP-D-mannose dehydratase
   GDP-alpha-D-mannose(2-) → Ecoli_panGEMs__gdpofuc_DUP1 + H2O  (cytosol)
   Genes: JJOIKOHH_02303

357. GDP-4-dehydro-6-deoxy-D-mannose epimerase
   Ecoli_panGEMs__gdpofuc_DUP1 → GDP-4-dehydro-6-deoxy-alpha-D-mannose(2-)  (cytosol)
   Genes: JJOIKOHH_02302

358. glutaminase
   L-glutamine + H2O → L-glutamate(1-) + ammonium  (cytosol)
   Genes: JJOIKOHH_00495 or JJOIKOHH_01730
   Rhea 15889

359. DTDP-4-amino-4,6-dideoxy-D-glucose transaminase
   dTDP-4-dehydro-6-deoxy-alpha-D-glucose(2-) + L-glutamate(1-) → 2-oxoglutarate(2-) + DTDP-4-amino-4,6-dideoxy-D-galactose  (cytosol)
   Genes: JJOIKOHH_04313

360. L-ascorbate 6-phosphate lactonase
   L-ascorbate-6-phosphate + H2O → 3-dehydro-L-gulonate 6-phosphate + hydron  (cytosol)
   Genes: JJOIKOHH_04768

361. Phosphonate hydrogenase (periplasm)
   H2O + hydrogenphosphite → dihydrogen + phosphate  (periplasm)
   Genes: JJOIKOHH_00377

362. Cyanide sulfurtransferase (periplasmic)
   hydrogen cyanide + Thiosulfate → hydron + sulfite + thiocyanate  (periplasm)
   Genes: JJOIKOHH_01984

363. superoxide dismutase, EC 1.15.1.1
   2 hydron + 2 superoxide → hydrogen peroxide + dioxygen  (periplasm)
   Genes: JJOIKOHH_01626
   Rhea 20696

364. Core oligosaccharide lipid A:hexadecanoate transferase (n-C16:0) (extracellular membrane)
   Core oligosaccharide lipid A + hydron + hexadecanoate → H2O + Hepta-acylated core oligosaccharide lipid A (E. coli)  (extracellular space)
   Genes: JJOIKOHH_00605

365. Lipid A:hexadecanoate transferase (n-C16:0) (extracellular membrane)
   hydron + hexadecanoate + (Kdo)2-lipid A(6-) (E. coli) → H2O + Hepta-acylated KDO(2)-lipid (A)  (extracellular space)
   Genes: JJOIKOHH_00605

366. Enterobacterial common antigen polymerase (periplasm)
   2 alpha-D-FucNAc4-(1->4)-beta-D-ManNAcA-(1->4)-D-GlcNAc-undecaprenyl diphosphate(3-) → (enterobacterial common antigen)x2 undecaprenyl-diphosphate + hydron + ditrans,polycis-undecaprenyl diphosphate(3-)  (periplasm)
   Genes: JJOIKOHH_04307 and JJOIKOHH_04316

367. Enterobacterial common antigen polymerase (periplasm)
   (enterobacterial common antigen)x2 undecaprenyl-diphosphate + alpha-D-FucNAc4-(1->4)-beta-D-ManNAcA-(1->4)-D-GlcNAc-undecaprenyl diphosphate(3-) → (enterobacterial common antigen)x3 undecaprenyl-diphosphate + hydron + ditrans,polycis-undecaprenyl diphosphate(3-)  (periplasm)
   Genes: JJOIKOHH_04307 and JJOIKOHH_04316

368. Enterobacterial common antigen polymerase (periplasm)
   (enterobacterial common antigen)x3 undecaprenyl-diphosphate + alpha-D-FucNAc4-(1->4)-beta-D-ManNAcA-(1->4)-D-GlcNAc-undecaprenyl diphosphate(3-) → (enterobacterial common antigen)x4 undecaprenyl-diphosphate + hydron + ditrans,polycis-undecaprenyl diphosphate(3-)  (periplasm)
   Genes: JJOIKOHH_04307 and JJOIKOHH_04316

369. Enterobacterial common antigen (x4) O-antigen ligase (periplasm)
   Core oligosaccharide lipid A + (enterobacterial common antigen)x4 undecaprenyl-diphosphate → (enterobacterial common antigen)x4 core oligosaccharide lipid A + hydron + ditrans,polycis-undecaprenyl diphosphate(3-)  (periplasm)
   Genes: GAP

370. Lipid A core kinase (periplasm)
   Core oligosaccharide lipid A + ditrans,polycis-undecaprenyl diphosphate(3-) → Core oligosaccharide lipid A diphosphate + ditrans,polycis-undecaprenyl phosphate(2-)  (periplasm)
   Genes: JJOIKOHH_02434

371. Fe(III)hydroxamate reductase
   2 Fe(III)hydroxamate + 1,5-dihydroriboflavin → 2 iron(2+) + 2 Fe(III)hydoxamate, unloaded + 2 hydron + riboflavin  (cytosol)

372. Fe-enterobactin reduction (Fe(III)-unloading)
   2 Fe-enterobactin + 1,5-dihydroriboflavin → 2 enterobactin + 2 iron(2+) + 2 hydron + riboflavin  (cytosol)

373. 4-amino-4-deoxy-L-arabinotransferase (LPS lipid A modification, periplasmic face of membrane))
   Core oligosaccharide lipid A + Undecaprenyl phosphate-4-amino-4-deoxy-L-arabinose → 4-Amino-4-deoxy-L-arabinose modified core oligosaccharide lipid A + ditrans,polycis-undecaprenyl phosphate(2-)  (periplasm)
   Genes: JJOIKOHH_02533

374. N-Acetyl-D-glucosamine(anhydrous)N-Acetylmuramyl-tetrapeptide amidase
   N-Acetyl-D-glucosamine(anhydrous)N-Acetylmuramyl-tetrapeptide + H2O → L-alanine-D-glutamate-meso-2,6-diaminoheptanedioate-D-alanine + N-Acetyl-D-glucosamine(anhydrous)N-Acetylmuramic acid  (cytosol)
   Genes: JJOIKOHH_00121

375. Tetrapeptide L,D-carboxypeptidase
   L-alanine-D-glutamate-meso-2,6-diaminoheptanedioate-D-alanine + H2O → L-alanine-D-glutamate-meso-2,6-diaminoheptanedioate + D-alanine  (cytosol)
   Genes: JJOIKOHH_01269

376. L-alanyl-gamma-D-glutamyl-meso-diaminopimelate hydrolase
   L-alanine-D-glutamate-meso-2,6-diaminoheptanedioate + H2O → meso-2,6-diaminopimelic acid dizwitterion + L-alanyl-D-glutamate(1-)  (cytosol)
   Genes: JJOIKOHH_01962

377. UDP-N-acetylmuramate:L-alanyl-gamma-D-glutamyl-meso-diaminopimelate ligase
   L-alanine-D-glutamate-meso-2,6-diaminoheptanedioate + ATP(4-) + UDP-N-acetyl-alpha-D-muramate(3-) → ADP(3-) + hydron + phosphate + UDP-N-acetyl-alpha-D-muramoyl-L-alanyl-D-gamma-glutamyl-meso-2,6-diaminoheptanedioate(4-)  (cytosol)
   Genes: JJOIKOHH_04809

378. D-Amino acid dehydrogenase
   D-alanine + FAD + H2O → FADH2(2-) + ammonium + pyruvate  (cytosol)
   Genes: JJOIKOHH_01266

379. UDP-N-acetylmuramate:L-alanyl-gamma-D-glutamyl-meso-diaminopimelate-D-alanine ligase
   L-alanine-D-glutamate-meso-2,6-diaminoheptanedioate-D-alanine + ATP(4-) + UDP-N-acetyl-alpha-D-muramate(3-) → ADP(3-) + hydron + phosphate + UDP-N-acetylmuramoyl-L-alanyl-D-gamma-glutamyl-meso-2,6-diaminopimelate-D-alanine  (cytosol)
   Genes: JJOIKOHH_04809

380. UDP-N-acetylmuramoyl-L-alanyl-D-gamma-glutamyl-meso-2,6-diaminopimelate-D-alanine L,D-carboxypeptidase
   H2O + UDP-N-acetylmuramoyl-L-alanyl-D-gamma-glutamyl-meso-2,6-diaminopimelate-D-alanine → D-alanine + UDP-N-acetyl-alpha-D-muramoyl-L-alanyl-D-gamma-glutamyl-meso-2,6-diaminoheptanedioate(4-)  (cytosol)
   Genes: JJOIKOHH_01269

381. N-Acetyl-D-glucosamine(anhydrous)N-Acetylmuramyl beta -1,4-N-acetylglucosaminidase
   N-Acetyl-D-glucosamine(anhydrous)N-Acetylmuramic acid + H2O → N-acetyl-D-glucosamine + 1,6-anhydro-N-acetyl-beta-muramate  (cytosol)
   Genes: JJOIKOHH_01208

382. 2,3-diaminopropionate amonnia lyase
   2,3-diaminopropionate + H2O → 2 ammonium + pyruvate  (cytosol)
   Genes: JJOIKOHH_03296

383. Aerobactin reductase
   2 Aerobactin + 1,5-dihydroriboflavin → 2 aerobactinate(3-) + 2 iron(2+) + 2 hydron + riboflavin  (cytosol)

384. Ferroxamine reductase
   2 Generic ferrioxamine-Fe-III + 1,5-dihydroriboflavin → 2 iron(2+) + 2 Ferroxamine minus Fe(3) + 2 hydron + riboflavin  (cytosol)
   Genes: JJOIKOHH_04917

385. Ferrichrome reductase
   2 Ferrichrome + 1,5-dihydroriboflavin → 2 iron(2+) + 2 Ferrichrome minus Fe(III) + 2 hydron + riboflavin  (cytosol)

386. Coprogen(Fe(III)) reductase
   2 Coprogen + 1,5-dihydroriboflavin → 2 Coprogen unloaded (no Fe(III)) + 2 iron(2+) + 2 hydron + riboflavin  (cytosol)

387. Alpha-amylase
   1,4-alpha-D-glucan → Maltohexaose  (cytosol)
   Genes: JJOIKOHH_02166

388. N-Acetyl-D-glucosamine(anhydrous)N-Acetylmuramyl-tetrapeptide L,D-carboxypeptidase
   N-Acetyl-D-glucosamine(anhydrous)N-Acetylmuramyl-tetrapeptide + H2O → D-alanine + N-Acetyl-D-glucosamine(anhydrous)N-Acetylmuramyl-tripeptide  (cytosol)
   Genes: JJOIKOHH_01269

389. N-Acetyl-D-glucosamine(anhydrous)N-Acetylmuramyl-tripeptide amidase
   N-Acetyl-D-glucosamine(anhydrous)N-Acetylmuramyl-tripeptide + H2O → L-alanine-D-glutamate-meso-2,6-diaminoheptanedioate + N-Acetyl-D-glucosamine(anhydrous)N-Acetylmuramic acid  (cytosol)
   Genes: JJOIKOHH_00121

390. N-Acetyl-D-glucosamine(anhydrous)N-Acetylmuramyl-tripeptide beta -1,4-N-acetylglucosaminidase
   N-Acetyl-D-glucosamine(anhydrous)N-Acetylmuramyl-tripeptide + H2O → N-acetyl-D-glucosamine + 1,6-anhydrous-N-Acetylmuramyl-tripeptide  (cytosol)
   Genes: JJOIKOHH_01208

391. Anhydrous-N-Acetylmuramyl-tripeptide amidase
   1,6-anhydrous-N-Acetylmuramyl-tripeptide + H2O → L-alanine-D-glutamate-meso-2,6-diaminoheptanedioate + 1,6-anhydro-N-acetyl-beta-muramate  (cytosol)
   Genes: JJOIKOHH_00121

392. Selenophosphate synthase
   ATP(4-) + H2O + selanide → adenosine 5'-monophosphate(2-) + phosphate + Selenophosphate  (cytosol)
   Genes: JJOIKOHH_01497

393. selenophosphate:O-phospho-L-seryl-tRNASec selenium transferase
   Ecoli_panGEMs__C16638 + H2O + Selenophosphate → 2 phosphate + Ecoli_panGEMs__sectrna  (cytosol)
   Genes: JJOIKOHH_04139

394. Undecaprenyl phosphate-L-Ara4FN transferase
   ditrans,polycis-undecaprenyl phosphate(2-) + UDP-4-deoxy-4-formamido-beta-L-arabinopyranose(2-) → Undecaprenyl phosphate-4-amino-4-formyl-L-arabinose + UDP(3-)  (cytosol)
   Genes: JJOIKOHH_02530

395. Undecaprenyl phosphate-L-Ara4FN formylase
   H2O + Undecaprenyl phosphate-4-amino-4-formyl-L-arabinose → formate + Undecaprenyl phosphate-4-amino-4-deoxy-L-arabinose  (cytosol)
   Genes: JJOIKOHH_02532

396. Heptosyltransferase II (LPS core synthesis)
   ADP-L-glycero-beta-D-manno-heptose(2-) + heptosyl-(KDO)2-lipid A(6-) → ADP(3-) + hydron + Heptosyl-heptosyl-kdo2-lipidA  (cytosol)
   Genes: JJOIKOHH_04106

397. LPS heptose kinase I (LPS core synthesis)
   ATP(4-) + Heptosyl-heptosyl-kdo2-lipidA → ADP(3-) + hydron + Phospho-heptosyl-heptosyl-kdo2-lipidA  (cytosol)
   Genes: JJOIKOHH_04098

398. Heptosyltransferase III (LPS core synthesis)
   ADP-L-glycero-beta-D-manno-heptose(2-) + Phospho-heptosyl-heptosyl-kdo2-lipidA → ADP(3-) + hydron + Heptosyl-phospho-heptosyl-heptosyl-kdo2-lipidA  (cytosol)
   Genes: JJOIKOHH_04096

399. LPS heptose kinase II (LPS core synthesis)
   ATP(4-) + Heptosyl-phospho-heptosyl-heptosyl-kdo2-lipidA → ADP(3-) + hydron + Phospho-heptosyl-phospho-heptosyl-heptosyl-kdo2-lipidA  (cytosol)
   Genes: GAP

400. 3-deoxy-D-manno-octulosonic acid transferase III (LPS core biosynthesis)
   CMP-3-deoxy-beta-D-manno-octulosonate(2-) + Phospho-heptosyl-phospho-heptosyl-heptosyl-kdo2-lipidA → cytidine 5'-monophosphate(2-) + hydron + Kdo-phospho-heptosyl-phospho-heptosyl-heptosyl-kdo2-lipidA  (cytosol)
   Genes: GAP

401. Rhamnosyltransferase I (LPS core biosynthesis)
   dTDP-6-deoxy-beta-L-mannose(2-) + Kdo-phospho-heptosyl-phospho-heptosyl-heptosyl-kdo2-lipidA → dTDP(3-) + hydron + Inner core oligosaccharide lipid A (E coli)  (cytosol)
   Genes: GAP

402. Glucosyltransferase I (LPS core synthesis)
   Inner core oligosaccharide lipid A (E coli) + UDP-alpha-D-glucose(2-) → Glucosyl-inner core oligosaccharide lipid A + hydron + UDP(3-)  (cytosol)
   Genes: JJOIKOHH_04097

403. Galactosyltransferase I (LPS core synthesis)
   Glucosyl-inner core oligosaccharide lipid A + UDP-alpha-D-glucose(2-) → Galactosyl-glucosyl-inner core oligosaccharide lipid A + hydron + UDP(3-)  (cytosol)
   Genes: GAP

404. Glucosyltransferase II (LPS core synthesis)
   Galactosyl-glucosyl-inner core oligosaccharide lipid A + UDP-alpha-D-glucose(2-) → Glucosyl-galactosyl-glucosyl-inner core oligosaccharide lipid A + hydron + UDP(3-)  (cytosol)
   Genes: GAP

405. Glucosyltransferase III (LPS core synthesis)
   Glucosyl-galactosyl-glucosyl-inner core oligosaccharide lipid A + UDP-alpha-D-glucose(2-) → Glucosyl-glucosyl-galactosyl-glucosyl-inner core oligosaccharide lipid A + hydron + UDP(3-)  (cytosol)
   Genes: GAP

406. Heptosyltransferase IV (LPS core synthesis)
   ADP-L-glycero-beta-D-manno-heptose(2-) + Glucosyl-glucosyl-galactosyl-glucosyl-inner core oligosaccharide lipid A → ADP(3-) + Core oligosaccharide lipid A + hydron  (cytosol)
   Genes: GAP

407. ATP maintenance requirement
   ATP(4-) + H2O → ADP(3-) + hydron + phosphate  (cytosol)
   Genes: JJOIKOHH_00633 or JJOIKOHH_04740
   Rhea 13065

408. Phosphoribosylaminoimidazole synthase
   ATP(4-) + 2-formamido-N(1)-(5-O-phosphonato-beta-D-ribosyl)acetamidine → ADP(3-) + 5-amino-1-(5-phospho-D-ribosyl)imidazole + 2 hydron + phosphate  (cytosol)
   Genes: JJOIKOHH_02823

409. Phosphoribosylaminoimidazole carboxylase
   5-amino-1-(5-phospho-D-ribosyl)imidazole + ATP(4-) + hydrogencarbonate → 5-carboxylatoamino-1-(5-O-phosphonato-D-ribosyl)imidazole(3-) + ADP(3-) + hydron + phosphate  (cytosol)
   Genes: JJOIKOHH_00518

410. Phospholipase A1 (phosphatidylethanolamine, n-C14:0) (periplasm)
   H2O + Phosphatidylethanolamine (ditetradecanoyl, n-C14:0) → PE(0:0/14:0) + hydron + tetradecanoate  (periplasm)
   Genes: JJOIKOHH_04349

411. Phospholipase A1 (phosphatidylethanolamine, n-C16:1) (periplasm)
   H2O + Phosphatidylethanolamine (dihexadec-9enoyl, n-C16:1) → 2-Acyl-sn-glycero-3-phosphoethanolamine (n-C16:1) + hydron + palmitoleate  (periplasm)
   Genes: JJOIKOHH_04349

412. Lysophospholipase L2 (2-acylglycerophosphoglycerol, n-C16:1)
   2-Acyl-sn-glycero-3-phosphoglycerol (n-C16:1) + H2O → sn-glycero-3-phosphoglycerol(1-) + hydron + palmitoleate  (cytosol)
   Genes: JJOIKOHH_04353

413. Lysophospholipase L2 (2-acylglycerophosphoglycerol, n-C18:1)
   2-Acyl-sn-glycero-3-phosphoglycerol (n-C18:1) + H2O → sn-glycero-3-phosphoglycerol(1-) + hydron + oleate  (cytosol)
   Genes: JJOIKOHH_04353

414. Lysophospholipase L2 (2-acylglycerophosphoethanolamine, n-C14:1)
   2-Acyl-sn-glycero-3-phosphoethanolamine (n-C14:1) + H2O → glycerophosphatidylethanolamine + hydron + myristoleate  (cytosol)
   Genes: JJOIKOHH_04353

415. Lysophospholipase L2 (2-acylglycerophosphoethanolamine, n-C16:1)
   2-Acyl-sn-glycero-3-phosphoethanolamine (n-C16:1) + H2O → glycerophosphatidylethanolamine + hydron + palmitoleate  (cytosol)
   Genes: JJOIKOHH_04353

416. Lysophospholipase L2 (2-acylglycerophosphoethanolamine, n-C18:1)
   2-Acyl-sn-glycero-3-phosphoethanolamine (n-C18:1) + H2O → glycerophosphatidylethanolamine + hydron + oleate  (cytosol)
   Genes: JJOIKOHH_04353

417. Lysophospholipase L2 (2-acylglycerophosphoglycerol, n-C18:0)
   2-Acyl-sn-glycero-3-phosphoglycerol (n-C18:0) + H2O → sn-glycero-3-phosphoglycerol(1-) + hydron + octadecanoate  (cytosol)
   Genes: JJOIKOHH_04353

418. Lysophospholipase L2 (2-acylglycerophosphoglycerol, n-C14:1)
   2-Acyl-sn-glycero-3-phosphoglycerol (n-C14:1) + H2O → sn-glycero-3-phosphoglycerol(1-) + hydron + myristoleate  (cytosol)
   Genes: JJOIKOHH_04353

419. Phospholipase A1 (phosphatidylethanolamine, n-C12:0) (periplasm)
   H2O + Phosphatidylethanolamine (didodecanoyl, n-C12:0) → 2-Acyl-sn-glycero-3-phosphoethanolamine (n-C12:0) + dodecanoate + hydron  (periplasm)
   Genes: JJOIKOHH_04349

420. Apolipoprotein N-acyltransferase (phosphatidylethanolamine, periplasm)
   Applipoprotein + 1,2-dihexadecanoyl-sn-glycero-3-phosphoethanolamine zwitterion → 2-hexadecanoyl-sn-glycero-3-phosphoethanolamine zwitterion + Lipoprotein  (periplasm)
   Genes: JJOIKOHH_01593 and JJOIKOHH_00640

421. Phospholipase A1 (phosphatidylethanolamine, n-C18:1) (periplasm)
   H2O + Phosphatidylethanolamine (dioctadec-11-enoyl, n-C18:1) → 2-Acyl-sn-glycero-3-phosphoethanolamine (n-C18:1) + hydron + oleate  (periplasm)
   Genes: JJOIKOHH_04349

422. Phosphatidylglycerol phosphate phosphatase (periplasm, n-C14:0)
   H2O + Phosphatidylglycerophosphate (ditetradecanoyl, n-C14:0) → Phosphatidylglycerol (ditetradecanoyl, n-C14:0) + phosphate  (periplasm)
   Genes: JJOIKOHH_00414 or JJOIKOHH_02018

423. Phospholipase A1 (phosphatidylglycerol, n-C14:0) (periplasm)
   H2O + Phosphatidylglycerol (ditetradecanoyl, n-C14:0) → 2-Acyl-sn-glycero-3-phosphoglycerol (n-C14:0) + hydron + tetradecanoate  (periplasm)
   Genes: JJOIKOHH_04349

424. Phospholipase A2 (phosphatidylglycerol, n-C14:0) (periplasm)
   H2O + Phosphatidylglycerol (ditetradecanoyl, n-C14:0) → 1-tetradecanoyl-sn-glycero-3-phospho-(1'-sn-glycerol)(1-) + hydron + tetradecanoate  (periplasm)
   Genes: JJOIKOHH_04349

425. Cardiolipin synthase (periplasmic, n-C14:0)
   2 Phosphatidylglycerol (ditetradecanoyl, n-C14:0) ⇌ Cardiolipin (tetratetradecanoyl, n-C14:0) + glycerol  (periplasm)
   Genes: JJOIKOHH_02108 or JJOIKOHH_00816

426. Cardiolipin hydrolase (periplasm, n-C14:0)
   Cardiolipin (tetratetradecanoyl, n-C14:0) + H2O → hydron + 1,2-dimyrsitoylphosphatidate(2-) + Phosphatidylglycerol (ditetradecanoyl, n-C14:0)  (periplasm)

427. Phospholipase A2 (phosphatidate, n-C14:0) (periplasm)
   H2O + 1,2-dimyrsitoylphosphatidate(2-) → 1-tetradecanoyl-sn-glycerol 3-phosphate + hydron + tetradecanoate  (periplasm)
   Genes: JJOIKOHH_04349

428. Lysophospholipase L1 (2-acylglycerophosphotidate, n-C14:0) (periplasm)
   1-tetradecanoyl-sn-glycerol 3-phosphate + H2O → sn-glycerol 3-phosphate(2-) + hydron + tetradecanoate  (periplasm)
   Genes: JJOIKOHH_00504

429. Phospholipase A1 (phosphatidate, n-C14:0) (periplasm)
   H2O + 1,2-dimyrsitoylphosphatidate(2-) → 2-tetradecanoyl-sn-glycerol 3-phosphate + tetradecanoate  (periplasm)
   Genes: JJOIKOHH_04349

430. Cardiolipin synthase (periplasmic, n-C18:0)
   2 Phosphatidylglycerol (dioctadecanoyl, n-C18:0) ⇌ Cardiolipin (tetraoctadecanoyl, n-C18:0) + glycerol  (periplasm)
   Genes: JJOIKOHH_02108 or JJOIKOHH_00816

431. Cardiolipin hydrolase (periplasm, n-C18:0)
   Cardiolipin (tetraoctadecanoyl, n-C18:0) + H2O → hydron + 1,2-dioctadecanoyl-sn-glycerol 3-phosphate + Phosphatidylglycerol (dioctadecanoyl, n-C18:0)  (periplasm)

432. Phosphatidate phosphatase (periplasmic, n-C18:0)
   H2O + 1,2-dioctadecanoyl-sn-glycerol 3-phosphate → 1,2-dioctadecanoyl-sn-glycerol + phosphate  (periplasm)
   Genes: JJOIKOHH_02018

433. Phospholipase A2 (phosphatidate, n-C18:0) (periplasm)
   H2O + 1,2-dioctadecanoyl-sn-glycerol 3-phosphate → 1-stearoyl-sn-glycero-3-phosphate(2-) + hydron + octadecanoate  (periplasm)
   Genes: JJOIKOHH_04349

434. Phospholipase A1 (phosphatidate, n-C18:0) (periplasm)
   H2O + 1,2-dioctadecanoyl-sn-glycerol 3-phosphate → 2-octadecanoyl-sn-glycerol 3-phosphate + octadecanoate  (periplasm)
   Genes: JJOIKOHH_04349

435. Phospholipase A1 (phosphatidylglycerol, n-C18:0) (periplasm)
   H2O + Phosphatidylglycerol (dioctadecanoyl, n-C18:0) → 2-Acyl-sn-glycero-3-phosphoglycerol (n-C18:0) + hydron + octadecanoate  (periplasm)
   Genes: JJOIKOHH_04349

436. Phospholipase A2 (phosphatidylglycerol, n-C18:0) (periplasm)
   H2O + Phosphatidylglycerol (dioctadecanoyl, n-C18:0) → 1-octadecanoyl-sn-glycero-3-phospho-(1'-sn-glycerol)(1-) + hydron + octadecanoate  (periplasm)
   Genes: JJOIKOHH_04349

437. Cardiolipin synthase (periplasmic, n-C18:1)
   2 Phosphatidylglycerol (dioctadec-11-enoyl, n-C18:1) ⇌ Cardiolipin (tetraoctadec-11-enoyl, n-C18:1) + glycerol  (periplasm)
   Genes: JJOIKOHH_02108 or JJOIKOHH_00816

438. Cardiolipin hydrolase (periplasm, n-C18:1)
   Cardiolipin (tetraoctadec-11-enoyl, n-C18:1) + H2O → hydron + 1,2-dioctadec-11-enoyl-sn-glycerol 3-phosphate + Phosphatidylglycerol (dioctadec-11-enoyl, n-C18:1)  (periplasm)

439. Phospholipase A1 (phosphatidate, n-C18:1) (periplasm)
   H2O + 1,2-dioctadec-11-enoyl-sn-glycerol 3-phosphate → 2-octadec-11-enoyl-sn-glycerol 3-phosphate + oleate  (periplasm)
   Genes: JJOIKOHH_04349

440. Phospholipase A2 (phosphatidate, n-C18:1) (periplasm)
   H2O + 1,2-dioctadec-11-enoyl-sn-glycerol 3-phosphate → 1-octadec-11-enoyl-sn-glycerol 3-phosphate + hydron + oleate  (periplasm)
   Genes: JJOIKOHH_04349

441. Lysophospholipase L1 (2-acylglycerophosphotidate, n-C18:1) (periplasm)
   1-octadec-11-enoyl-sn-glycerol 3-phosphate + H2O → sn-glycerol 3-phosphate(2-) + hydron + oleate  (periplasm)
   Genes: JJOIKOHH_00504